# Metabolic pathways - Streptomyces cavourensis (part 1 of 9)
KEGG pathway scav01100
Organism: Streptomyces cavourensis (Prokaryotes > Bacteria > Actinomycetota > Streptomyces)
Derived from the reference map by orthology, which does not show that the pathway is active here.
Class: Pathway map

beta-Oxidation (module M00087, complete in this genome)
1. Palmitoyl-CoA <=> trans-Hexadec-2-enoyl-CoA. Palmitoyl-CoA + FAD <=> trans-Hexadec-2-enoyl-CoA + FADH2 (R01279, EC 1.3.3.6, 1.3.8.7, 1.3.8.8). Catalysed by acyl-CoA oxidase: CVT27_01605, CVT27_02700, CVT27_10290, CVT27_13315; acyl-CoA dehydrogenase: CVT27_02485, CVT27_05070, CVT27_27070, CVT27_30300; long-chain-acyl-CoA dehydrogenase: CVT27_10390, CVT27_29860.
2. trans-Hexadec-2-enoyl-CoA <=> (S)-3-Hydroxyhexadecanoyl-CoA. (S)-3-Hydroxyhexadecanoyl-CoA <=> trans-Hexadec-2-enoyl-CoA + H2O (R04738, EC 4.2.1.17). Catalysed by enoyl-CoA hydratase: CVT27_24365, CVT27_28730; 3-hydroxyacyl-CoA dehydrogenase / enoyl-CoA hydratase / 3-hydroxybutyryl-CoA epimerase: CVT27_29870.
3. (S)-3-Hydroxyhexadecanoyl-CoA <=> 3-Oxopalmitoyl-CoA. (S)-3-Hydroxyhexadecanoyl-CoA + NAD+ <=> 3-Oxopalmitoyl-CoA + NADH + H+ (R04737, EC 1.1.1.35). Catalysed by 3-hydroxyacyl-CoA dehydrogenase / enoyl-CoA hydratase / 3-hydroxybutyryl-CoA epimerase: CVT27_29870.
4. 3-Oxopalmitoyl-CoA <=> Tetradecanoyl-CoA + Acetyl-CoA. Tetradecanoyl-CoA + Acetyl-CoA <=> CoA + 3-Oxopalmitoyl-CoA (R03991, EC 2.3.1.16). Catalysed by acetyl-CoA acyltransferase: CVT27_06740, CVT27_08430, CVT27_08235, CVT27_27345.
5. Tetradecanoyl-CoA <=> trans-Tetradec-2-enoyl-CoA. Tetradecanoyl-CoA + FAD <=> trans-Tetradec-2-enoyl-CoA + FADH2 (R03990, EC 1.3.3.6, 1.3.8.7, 1.3.8.8). Catalysed by acyl-CoA oxidase: CVT27_01605, CVT27_02700, CVT27_10290, CVT27_13315; acyl-CoA dehydrogenase: CVT27_02485, CVT27_05070, CVT27_27070, CVT27_30300; long-chain-acyl-CoA dehydrogenase: CVT27_10390, CVT27_29860.
6. trans-Tetradec-2-enoyl-CoA <=> (S)-3-Hydroxytetradecanoyl-CoA. (S)-3-Hydroxytetradecanoyl-CoA <=> trans-Tetradec-2-enoyl-CoA + H2O (R04740, EC 4.2.1.17). Catalysed by enoyl-CoA hydratase: CVT27_24365, CVT27_28730; 3-hydroxyacyl-CoA dehydrogenase / enoyl-CoA hydratase / 3-hydroxybutyryl-CoA epimerase: CVT27_29870.
7. (S)-3-Hydroxytetradecanoyl-CoA <=> 3-Oxotetradecanoyl-CoA. (S)-3-Hydroxytetradecanoyl-CoA + NAD+ <=> 3-Oxotetradecanoyl-CoA + NADH (R04739, EC 1.1.1.35). Catalysed by 3-hydroxyacyl-CoA dehydrogenase / enoyl-CoA hydratase / 3-hydroxybutyryl-CoA epimerase: CVT27_29870.
8. 3-Oxotetradecanoyl-CoA <=> Lauroyl-CoA + Acetyl-CoA. Lauroyl-CoA + Acetyl-CoA <=> CoA + 3-Oxotetradecanoyl-CoA (R03858, EC 2.3.1.16). Catalysed by acetyl-CoA acyltransferase: CVT27_06740, CVT27_08430, CVT27_08235, CVT27_27345.
9. Lauroyl-CoA <=> 2-trans-Dodecenoyl-CoA. Lauroyl-CoA + FAD <=> 2-trans-Dodecenoyl-CoA + FADH2 (R03857, EC 1.3.3.6, 1.3.8.7, 1.3.8.8). Catalysed by acyl-CoA oxidase: CVT27_01605, CVT27_02700, CVT27_10290, CVT27_13315; acyl-CoA dehydrogenase: CVT27_02485, CVT27_05070, CVT27_27070, CVT27_30300; long-chain-acyl-CoA dehydrogenase: CVT27_10390, CVT27_29860.
10. 2-trans-Dodecenoyl-CoA <=> (S)-3-Hydroxydodecanoyl-CoA. (S)-3-Hydroxydodecanoyl-CoA <=> 2-trans-Dodecenoyl-CoA + H2O (R04170, EC 4.2.1.17). Catalysed by enoyl-CoA hydratase: CVT27_24365, CVT27_28730; 3-hydroxyacyl-CoA dehydrogenase / enoyl-CoA hydratase / 3-hydroxybutyryl-CoA epimerase: CVT27_29870.
11. (S)-3-Hydroxydodecanoyl-CoA <=> 3-Oxododecanoyl-CoA. (S)-3-Hydroxydodecanoyl-CoA + NAD+ <=> 3-Oxododecanoyl-CoA + NADH + H+ (R04741, EC 1.1.1.35). Catalysed by 3-hydroxyacyl-CoA dehydrogenase / enoyl-CoA hydratase / 3-hydroxybutyryl-CoA epimerase: CVT27_29870.
12. 3-Oxododecanoyl-CoA <=> Decanoyl-CoA + Acetyl-CoA. Decanoyl-CoA + Acetyl-CoA <=> CoA + 3-Oxododecanoyl-CoA (R04742, EC 2.3.1.16). Catalysed by acetyl-CoA acyltransferase: CVT27_06740, CVT27_08430, CVT27_08235, CVT27_27345.
13. Decanoyl-CoA <=> trans-Dec-2-enoyl-CoA. Decanoyl-CoA + FAD <=> trans-Dec-2-enoyl-CoA + FADH2 (R04754, EC 1.3.3.6, 1.3.8.7, 1.3.8.8). Catalysed by acyl-CoA oxidase: CVT27_01605, CVT27_02700, CVT27_10290, CVT27_13315; acyl-CoA dehydrogenase: CVT27_02485, CVT27_05070, CVT27_27070, CVT27_30300; long-chain-acyl-CoA dehydrogenase: CVT27_10390, CVT27_29860.
14. trans-Dec-2-enoyl-CoA <=> (S)-Hydroxydecanoyl-CoA. (S)-Hydroxydecanoyl-CoA <=> trans-Dec-2-enoyl-CoA + H2O (R04744, EC 4.2.1.17). Catalysed by enoyl-CoA hydratase: CVT27_24365, CVT27_28730; 3-hydroxyacyl-CoA dehydrogenase / enoyl-CoA hydratase / 3-hydroxybutyryl-CoA epimerase: CVT27_29870.
15. (S)-Hydroxydecanoyl-CoA <=> 3-Oxodecanoyl-CoA. Reaction R04743. No gene is listed for this step.
16. 3-Oxodecanoyl-CoA <=> Octanoyl-CoA + Acetyl-CoA. Octanoyl-CoA + Acetyl-CoA <=> CoA + 3-Oxodecanoyl-CoA (R03778, EC 2.3.1.16). Catalysed by acetyl-CoA acyltransferase: CVT27_06740, CVT27_08430, CVT27_08235, CVT27_27345.
17. Octanoyl-CoA <=> trans-Oct-2-enoyl-CoA. Octanoyl-CoA + FAD <=> trans-Oct-2-enoyl-CoA + FADH2 (R03777, EC 1.3.3.6, 1.3.8.7, 1.3.8.8). Catalysed by acyl-CoA oxidase: CVT27_01605, CVT27_02700, CVT27_10290, CVT27_13315; acyl-CoA dehydrogenase: CVT27_02485, CVT27_05070, CVT27_27070, CVT27_30300; long-chain-acyl-CoA dehydrogenase: CVT27_10390, CVT27_29860.
18. trans-Oct-2-enoyl-CoA <=> (S)-3-Hydroxyoctanoyl-CoA. (S)-3-Hydroxyoctanoyl-CoA <=> trans-Oct-2-enoyl-CoA + H2O (R04746, EC 4.2.1.17). Catalysed by enoyl-CoA hydratase: CVT27_24365, CVT27_28730; 3-hydroxyacyl-CoA dehydrogenase / enoyl-CoA hydratase / 3-hydroxybutyryl-CoA epimerase: CVT27_29870.
19. (S)-3-Hydroxyoctanoyl-CoA <=> 3-Oxooctanoyl-CoA. (S)-3-Hydroxyoctanoyl-CoA + NAD+ <=> 3-Oxooctanoyl-CoA + NADH + H+ (R04745, EC 1.1.1.35). Catalysed by 3-hydroxyacyl-CoA dehydrogenase / enoyl-CoA hydratase / 3-hydroxybutyryl-CoA epimerase: CVT27_29870.
20. 3-Oxooctanoyl-CoA <=> Hexanoyl-CoA + Acetyl-CoA. Hexanoyl-CoA + Acetyl-CoA <=> CoA + 3-Oxooctanoyl-CoA (R04747, EC 2.3.1.16). Catalysed by acetyl-CoA acyltransferase: CVT27_06740, CVT27_08430, CVT27_08235, CVT27_27345.
21. Hexanoyl-CoA <=> trans-Hex-2-enoyl-CoA. Hexanoyl-CoA + FAD <=> trans-Hex-2-enoyl-CoA + FADH2 (R04751, EC 1.3.3.6, 1.3.8.7, 1.3.8.8). Catalysed by acyl-CoA oxidase: CVT27_01605, CVT27_02700, CVT27_10290, CVT27_13315; acyl-CoA dehydrogenase: CVT27_02485, CVT27_05070, CVT27_27070, CVT27_30300; long-chain-acyl-CoA dehydrogenase: CVT27_10390, CVT27_29860.
22. trans-Hex-2-enoyl-CoA <=> (S)-Hydroxyhexanoyl-CoA. (S)-Hydroxyhexanoyl-CoA <=> trans-Hex-2-enoyl-CoA + H2O (R04749, EC 4.2.1.17). Catalysed by enoyl-CoA hydratase: CVT27_24365, CVT27_28730; 3-hydroxyacyl-CoA dehydrogenase / enoyl-CoA hydratase / 3-hydroxybutyryl-CoA epimerase: CVT27_29870.
23. (S)-Hydroxyhexanoyl-CoA <=> 3-Oxohexanoyl-CoA. (S)-Hydroxyhexanoyl-CoA + NAD+ <=> 3-Oxohexanoyl-CoA + NADH + H+ (R04748, EC 1.1.1.35). Catalysed by 3-hydroxyacyl-CoA dehydrogenase / enoyl-CoA hydratase / 3-hydroxybutyryl-CoA epimerase: CVT27_29870.
24. 3-Oxohexanoyl-CoA <=> Butanoyl-CoA + Acetyl-CoA. Acetyl-CoA + Butanoyl-CoA <=> CoA + 3-Oxohexanoyl-CoA (R01177, EC 2.3.1.16, 2.3.1.9). Catalysed by acetyl-CoA C-acetyltransferase: CVT27_00480, CVT27_06740, CVT27_08430, CVT27_11960, CVT27_13300, CVT27_24085, CVT27_27855, CVT27_29865; acetyl-CoA acyltransferase: CVT27_06740, CVT27_08430, CVT27_08235, CVT27_27345.
25. Butanoyl-CoA <=> Crotonoyl-CoA. Butanoyl-CoA + FAD <=> FADH2 + Crotonoyl-CoA (R01175, EC 1.3.3.6, 1.3.8.7). Catalysed by acyl-CoA oxidase: CVT27_01605, CVT27_02700, CVT27_10290, CVT27_13315; acyl-CoA dehydrogenase: CVT27_02485, CVT27_05070, CVT27_27070, CVT27_30300.
26. Crotonoyl-CoA <=> (S)-3-Hydroxybutanoyl-CoA. (S)-3-Hydroxybutanoyl-CoA <=> Crotonoyl-CoA + H2O (R03026, EC 4.2.1.17). Catalysed by enoyl-CoA hydratase: CVT27_24365, CVT27_28730; 3-hydroxyacyl-CoA dehydrogenase / enoyl-CoA hydratase / 3-hydroxybutyryl-CoA epimerase: CVT27_29870.
27. (S)-3-Hydroxybutanoyl-CoA <=> Acetoacetyl-CoA. (S)-3-Hydroxybutanoyl-CoA + NAD+ <=> Acetoacetyl-CoA + NADH + H+ (R01975, EC 1.1.1.35). Catalysed by 3-hydroxyacyl-CoA dehydrogenase / enoyl-CoA hydratase / 3-hydroxybutyryl-CoA epimerase: CVT27_29870.
28. Acetoacetyl-CoA <=> Acetyl-CoA. 2 Acetyl-CoA <=> CoA + Acetoacetyl-CoA (R00238, EC 2.3.1.16, 2.3.1.9). Catalysed by acetyl-CoA C-acetyltransferase: CVT27_00480, CVT27_06740, CVT27_08430, CVT27_11960, CVT27_13300, CVT27_24085, CVT27_27855, CVT27_29865; acetyl-CoA acyltransferase: CVT27_06740, CVT27_08430, CVT27_08235, CVT27_27345.

Citrate cycle (TCA cycle, Krebs cycle) (module M00009, complete in this genome)
1. Acetyl-CoA + Oxaloacetate <=> Citrate. Citrate + CoA <=> Acetyl-CoA + H2O + Oxaloacetate (R00351, EC 2.3.3.1, 2.3.3.5). Catalysed by citrate synthase: CVT27_10105, CVT27_14200, CVT27_19600, CVT27_26445, CVT27_26450, CVT27_30535.
2. Citrate <=> Isocitrate. Citrate <=> cis-Aconitate + H2O (R01325, EC 4.2.1.3). Catalysed by aconitate hydratase: acnA (CVT27_14205), acnA (CVT27_27265). Then: Isocitrate <=> cis-Aconitate + H2O (R01900, EC 4.2.1.3). Catalysed by aconitate hydratase: acnA. Alternatively: Citrate <=> Isocitrate (R01324, EC 4.2.1.3). Catalysed by aconitate hydratase: acnA.
3. Isocitrate <=> 2-Oxoglutarate. Isocitrate + NADP+ <=> Oxalosuccinate + NADPH + H+ (R01899, EC 1.1.1.42). Catalysed by isocitrate dehydrogenase: CVT27_28700. Then: Oxalosuccinate <=> 2-Oxoglutarate + CO2 (R00268, EC 1.1.1.42). Catalysed by isocitrate dehydrogenase: CVT27_28700. Alternatively: Isocitrate + NADP+ <=> 2-Oxoglutarate + CO2 + NADPH + H+ (R00267, EC 1.1.1.42). Catalysed by isocitrate dehydrogenase: CVT27_28700.
4. 2-Oxoglutarate + Enzyme N6-(lipoyl)lysine => [Dihydrolipoyllysine-residue succinyltransferase] S-succinyldihydrolipoyllysine. 2-Oxoglutarate + Thiamin diphosphate <=> 3-Carboxy-1-hydroxypropyl-ThPP + CO2 (R00621, EC 1.2.4.2). Catalysed by multifunctional 2-oxoglutarate metabolism enzyme: kgd (CVT27_23620). Then: 3-Carboxy-1-hydroxypropyl-ThPP + Enzyme N6-(lipoyl)lysine <=> [Dihydrolipoyllysine-residue succinyltransferase] S-succinyldihydrolipoyllysine + Thiamin diphosphate (R03316, EC 1.2.4.2). Catalysed by multifunctional 2-oxoglutarate metabolism enzyme: kgd. Alternatively: 2-Oxoglutarate + Enzyme N6-(lipoyl)lysine <=> [Dihydrolipoyllysine-residue succinyltransferase] S-succinyldihydrolipoyllysine + CO2 (R01700, EC 1.2.4.2). Catalysed by multifunctional 2-oxoglutarate metabolism enzyme: kgd.
5. [Dihydrolipoyllysine-residue succinyltransferase] S-succinyldihydrolipoyllysine => Succinyl-CoA + Enzyme N6-(dihydrolipoyl)lysine. Succinyl-CoA + Enzyme N6-(dihydrolipoyl)lysine <=> CoA + [Dihydrolipoyllysine-residue succinyltransferase] S-succinyldihydrolipoyllysine (R02570, EC 2.3.1.61). Catalysed by multifunctional 2-oxoglutarate metabolism enzyme: kgd.
6. Enzyme N6-(dihydrolipoyl)lysine <=> Enzyme N6-(lipoyl)lysine. Enzyme N6-(dihydrolipoyl)lysine + NAD+ <=> Enzyme N6-(lipoyl)lysine + NADH + H+ (R07618, EC 1.8.1.4). Catalysed by dihydrolipoyl dehydrogenase: lpdA (CVT27_07570).
Alternative to steps 4-5: 2-Oxoglutarate <=> Succinyl-CoA. 2 Reduced ferredoxin + Succinyl-CoA + CO2 + 2 H+ <=> 2 Oxidized ferredoxin + 2-Oxoglutarate + CoA (R01197, EC 1.2.7.11, 1.2.7.3). Catalysed by 2-oxoglutarate/2-oxoacid ferredoxin oxidoreductase subunit alpha: CVT27_20370; 2-oxoglutarate/2-oxoacid ferredoxin oxidoreductase subunit beta: CVT27_20365.
7. Succinyl-CoA <=> Succinate. ATP + Succinate + CoA <=> ADP + Orthophosphate + Succinyl-CoA (R00405, EC 6.2.1.5). Catalysed by succinyl-CoA synthetase alpha subunit: CVT27_21300; succinyl-CoA synthetase beta subunit: CVT27_21295.
8. Succinate <=> Fumarate. Quinone + Succinate <=> Hydroquinone + Fumarate (R02164, EC 1.3.5.1). Catalysed by succinate dehydrogenase flavoprotein subunit: CVT27_21455, sdhA (CVT27_31160); succinate dehydrogenase iron-sulfur subunit: CVT27_21450, CVT27_31165; succinate dehydrogenase cytochrome b subunit: sdhC (CVT27_21465), CVT27_31155; succinate dehydrogenase membrane anchor subunit: CVT27_21460.
9. Fumarate <=> (S)-Malate. (S)-Malate <=> Fumarate + H2O (R01082, EC 4.2.1.2). Catalysed by fumarate hydratase, class I: CVT27_22360; fumarate hydratase, class II: aspA (CVT27_22345).
10. (S)-Malate <=> Oxaloacetate. (S)-Malate + NAD+ <=> Oxaloacetate + NADH + H+ (R00342, EC 1.1.1.37). Catalysed by malate dehydrogenase: CVT27_21355.

Pentose phosphate pathway (Pentose phosphate cycle) (module M00004, complete in this genome)
1. beta-D-Glucose 6-phosphate <=> D-Glucono-1,5-lactone 6-phosphate. beta-D-Glucose 6-phosphate + NADP+ <=> D-Glucono-1,5-lactone 6-phosphate + NADPH + H+ (R02736, EC 1.1.1.363, 1.1.1.49). Catalysed by glucose-6-phosphate 1-dehydrogenase: CVT27_06265, zwf (CVT27_26340). Alternatively: beta-D-Glucose 6-phosphate + NAD+ <=> D-Glucono-1,5-lactone 6-phosphate + NADH + H+ (R10907, EC 1.1.1.363). Catalysed by glucose-6-phosphate 1-dehydrogenase: CVT27_06265, zwf.
2. D-Glucono-1,5-lactone 6-phosphate <=> 6-Phospho-D-gluconate. D-Glucono-1,5-lactone 6-phosphate + H2O <=> 6-Phospho-D-gluconate (R02035, EC 3.1.1.31). Catalysed by 6-phosphogluconolactonase: pgl (CVT27_06275).
3. 6-Phospho-D-gluconate <=> D-Ribulose 5-phosphate. 6-Phospho-D-gluconate + NADP+ <=> D-Ribulose 5-phosphate + CO2 + NADPH + H+ (R01528, EC 1.1.1.44). Catalysed by 6-phosphogluconate dehydrogenase: gnd (CVT27_16310), CVT27_30885. Alternatively: 6-Phospho-D-gluconate + NAD+ <=> D-Ribulose 5-phosphate + CO2 + NADH + H+ (R10221, EC 1.1.1.343). Catalysed by 6-phosphogluconate dehydrogenase: gnd, CVT27_30885.
4. D-Ribulose 5-phosphate <=> D-Xylulose 5-phosphate (R01529, EC 5.1.3.1). Catalysed by ribulose-phosphate 3-epimerase: rpe (CVT27_03900).
5. From the product of step 3: D-Ribulose 5-phosphate <=> D-Ribose 5-phosphate. D-Ribose 5-phosphate <=> D-Ribulose 5-phosphate (R01056, EC 5.3.1.6). Catalysed by ribose 5-phosphate isomerase B: CVT27_09705.
6. D-Ribose 5-phosphate + D-Xylulose 5-phosphate <=> Sedoheptulose 7-phosphate + D-Glyceraldehyde 3-phosphate. Sedoheptulose 7-phosphate + D-Glyceraldehyde 3-phosphate <=> D-Ribose 5-phosphate + D-Xylulose 5-phosphate (R01641, EC 2.2.1.1). Catalysed by transketolase: CVT27_06255, CVT27_09740, CVT27_30205, CVT27_30210.
7. Sedoheptulose 7-phosphate + D-Glyceraldehyde 3-phosphate <=> D-Erythrose 4-phosphate + D-Fructose 6-phosphate (R08575, EC 2.2.1.2). Catalysed by transaldolase: tal (CVT27_06260), CVT27_28400, CVT27_28420.
8. D-Erythrose 4-phosphate + D-Xylulose 5-phosphate <=> D-Fructose 6-phosphate + D-Glyceraldehyde 3-phosphate. D-Fructose 6-phosphate + D-Glyceraldehyde 3-phosphate <=> D-Erythrose 4-phosphate + D-Xylulose 5-phosphate (R01067, EC 2.2.1.1). Catalysed by transketolase: CVT27_06255, CVT27_09740, CVT27_30205, CVT27_30210.
9. D-Fructose 6-phosphate <=> alpha-D-Glucose 6-phosphate. alpha-D-Glucose 6-phosphate <=> D-Fructose 6-phosphate (R13199, EC 5.3.1.9). Catalysed by glucose-6-phosphate isomerase: CVT27_06300.
10. alpha-D-Glucose 6-phosphate <=> beta-D-Glucose 6-phosphate (R02739, EC 5.3.1.9). Catalysed by glucose-6-phosphate isomerase: CVT27_06300.

Valine/isoleucine biosynthesis, pyruvate => valine / 2-oxobutanoate => isoleucine (module M00019, complete in this genome)
1. Pyruvate <=> (S)-2-Acetolactate. (S)-2-Acetolactate + CO2 <=> 2 Pyruvate (R00226, EC 2.2.1.6). Catalysed by acetolactate synthase I/II/III large subunit: CVT27_10350, CVT27_24870; acetolactate synthase I/III small subunit: CVT27_24875.
2. (S)-2-Acetolactate <=> 3-Hydroxy-3-methyl-2-oxobutanoic acid (R05071, EC 1.1.1.86). Catalysed by ketol-acid reductoisomerase: CVT27_24880.
3. 3-Hydroxy-3-methyl-2-oxobutanoic acid => (R)-2,3-Dihydroxy-3-methylbutanoate. (R)-2,3-Dihydroxy-3-methylbutanoate + NADP+ <=> 3-Hydroxy-3-methyl-2-oxobutanoic acid + NADPH + H+ (R04440, EC 1.1.1.86). Catalysed by ketol-acid reductoisomerase: CVT27_24880.
Alternative to steps 2-3: (S)-2-Acetolactate => (R)-2,3-Dihydroxy-3-methylbutanoate. (R)-2,3-Dihydroxy-3-methylbutanoate + NADP+ <=> (S)-2-Acetolactate + NADPH + H+ (R04439, EC 1.1.1.86). Catalysed by ketol-acid reductoisomerase: CVT27_24880.
4. (R)-2,3-Dihydroxy-3-methylbutanoate <=> 3-Methyl-2-oxobutanoic acid. (R)-2,3-Dihydroxy-3-methylbutanoate <=> 3-Methyl-2-oxobutanoic acid + H2O (R04441, EC 4.2.1.9). Catalysed by dihydroxy-acid dehydratase: CVT27_13740.
5. 3-Methyl-2-oxobutanoic acid <=> L-Valine. L-Valine + 2-Oxoglutarate <=> 3-Methyl-2-oxobutanoic acid + L-Glutamate (R01214, EC 2.6.1.42). Catalysed by branched-chain amino acid aminotransferase: CVT27_04275, CVT27_24955.
6. New starting compound: 2-Oxobutanoate <=> (S)-2-Aceto-2-hydroxybutanoate. Pyruvate + 2-Oxobutanoate <=> (S)-2-Aceto-2-hydroxybutanoate + CO2 (R08648, EC 2.2.1.6). Catalysed by acetolactate synthase I/II/III large subunit: CVT27_10350, CVT27_24870; acetolactate synthase I/III small subunit: CVT27_24875.
7. (S)-2-Aceto-2-hydroxybutanoate <=> (R)-3-Hydroxy-3-methyl-2-oxopentanoate (R05069, EC 1.1.1.86). Catalysed by ketol-acid reductoisomerase: CVT27_24880.
8. (R)-3-Hydroxy-3-methyl-2-oxopentanoate => (R)-2,3-Dihydroxy-3-methylpentanoate. (R)-2,3-Dihydroxy-3-methylpentanoate + NADP+ <=> (R)-3-Hydroxy-3-methyl-2-oxopentanoate + NADPH + H+ (R05068, EC 1.1.1.86). Catalysed by ketol-acid reductoisomerase: CVT27_24880.
9. (R)-2,3-Dihydroxy-3-methylpentanoate <=> (S)-3-Methyl-2-oxopentanoic acid. (R)-2,3-Dihydroxy-3-methylpentanoate <=> (S)-3-Methyl-2-oxopentanoic acid + H2O (R05070, EC 4.2.1.9). Catalysed by dihydroxy-acid dehydratase: CVT27_13740.
10. (S)-3-Methyl-2-oxopentanoic acid <=> L-Isoleucine. L-Isoleucine + 2-Oxoglutarate <=> (S)-3-Methyl-2-oxopentanoic acid + L-Glutamate (R02199, EC 2.6.1.42). Catalysed by branched-chain amino acid aminotransferase: CVT27_04275, CVT27_24955.

De novo purine biosynthesis, PRPP + glutamine => IMP (module M00048, complete in this genome)
1. 5-Phospho-alpha-D-ribose 1-diphosphate + L-Glutamine <=> 5-Phosphoribosylamine. 5-Phosphoribosylamine + Diphosphate + L-Glutamate <=> L-Glutamine + 5-Phospho-alpha-D-ribose 1-diphosphate + H2O (R01072, EC 2.4.2.14). Catalysed by amidophosphoribosyltransferase: CVT27_17550.
2. 5-Phosphoribosylamine <=> 5'-Phosphoribosylglycinamide. ATP + 5-Phosphoribosylamine + Glycine <=> ADP + Orthophosphate + 5'-Phosphoribosylglycinamide (R04144, EC 6.3.4.13). Catalysed by phosphoribosylamine---glycine ligase: CVT27_17450.
3. 5'-Phosphoribosylglycinamide <=> 5'-Phosphoribosyl-N-formylglycinamide. 10-Formyltetrahydrofolate + 5'-Phosphoribosylglycinamide <=> Tetrahydrofolate + 5'-Phosphoribosyl-N-formylglycinamide (R04325, EC 2.1.2.2). Catalysed by phosphoribosylglycinamide formyltransferase 1: CVT27_21320.
4. 5'-Phosphoribosyl-N-formylglycinamide <=> 2-(Formamido)-N1-(5'-phosphoribosyl)acetamidine. ATP + 5'-Phosphoribosyl-N-formylglycinamide + L-Glutamine + H2O <=> ADP + Orthophosphate + 2-(Formamido)-N1-(5'-phosphoribosyl)acetamidine + L-Glutamate (R04463, EC 6.3.5.3). Catalysed by phosphoribosylformylglycinamidine synthase subunit PurS: CVT27_17515; phosphoribosylformylglycinamidine synthase subunit PurQ / glutaminase: CVT27_17520; phosphoribosylformylglycinamidine synthase subunit PurL: CVT27_17525.
5. 2-(Formamido)-N1-(5'-phosphoribosyl)acetamidine <=> Aminoimidazole ribotide. ATP + 2-(Formamido)-N1-(5'-phosphoribosyl)acetamidine <=> ADP + Orthophosphate + Aminoimidazole ribotide (R04208, EC 6.3.3.1). Catalysed by phosphoribosylformylglycinamidine cyclo-ligase: CVT27_17555.
6. Aminoimidazole ribotide <=> 5-Carboxyamino-1-(5-phospho-D-ribosyl)imidazole. ATP + Aminoimidazole ribotide + HCO3- <=> ADP + Orthophosphate + 5-Carboxyamino-1-(5-phospho-D-ribosyl)imidazole (R07404, EC 6.3.4.18). Catalysed by 5-(carboxyamino)imidazole ribonucleotide synthase: CVT27_11830.
7. 5-Carboxyamino-1-(5-phospho-D-ribosyl)imidazole <=> 1-(5-Phospho-D-ribosyl)-5-amino-4-imidazolecarboxylate (R07405, EC 5.4.99.18). Catalysed by 5-(carboxyamino)imidazole ribonucleotide mutase: purE (CVT27_11825).
8. 1-(5-Phospho-D-ribosyl)-5-amino-4-imidazolecarboxylate <=> 1-(5'-Phosphoribosyl)-5-amino-4-(N-succinocarboxamide)-imidazole. ATP + 1-(5-Phospho-D-ribosyl)-5-amino-4-imidazolecarboxylate + L-Aspartate <=> ADP + Orthophosphate + 1-(5'-Phosphoribosyl)-5-amino-4-(N-succinocarboxamide)-imidazole (R04591, EC 6.3.2.6). Catalysed by phosphoribosylaminoimidazole-succinocarboxamide synthase: CVT27_17465.
9. 1-(5'-Phosphoribosyl)-5-amino-4-(N-succinocarboxamide)-imidazole <=> 1-(5'-Phosphoribosyl)-5-amino-4-imidazolecarboxamide. 1-(5'-Phosphoribosyl)-5-amino-4-(N-succinocarboxamide)-imidazole <=> Fumarate + 1-(5'-Phosphoribosyl)-5-amino-4-imidazolecarboxamide (R04559, EC 4.3.2.2). Catalysed by adenylosuccinate lyase: CVT27_03085.
10. 1-(5'-Phosphoribosyl)-5-amino-4-imidazolecarboxamide <=> 1-(5'-Phosphoribosyl)-5-formamido-4-imidazolecarboxamide. 10-Formyltetrahydrofolate + 1-(5'-Phosphoribosyl)-5-amino-4-imidazolecarboxamide <=> Tetrahydrofolate + 1-(5'-Phosphoribosyl)-5-formamido-4-imidazolecarboxamide (R04560, EC 2.1.2.3). Catalysed by phosphoribosylaminoimidazolecarboxamide formyltransferase / IMP cyclohydrolase: purH (CVT27_21325).
11. 1-(5'-Phosphoribosyl)-5-formamido-4-imidazolecarboxamide <=> IMP. IMP + H2O <=> 1-(5'-Phosphoribosyl)-5-formamido-4-imidazolecarboxamide (R01127, EC 3.5.4.10). Catalysed by phosphoribosylaminoimidazolecarboxamide formyltransferase / IMP cyclohydrolase: purH.

Glycolysis (Embden-Meyerhof pathway), glucose => pyruvate (module M00001, complete in this genome)
1. alpha-D-Glucose <=> alpha-D-Glucose 6-phosphate. ATP + alpha-D-Glucose <=> ADP + alpha-D-Glucose 6-phosphate (R01786, EC 2.7.1.2). Catalysed by glucokinase: CVT27_02100, CVT27_07325, CVT27_18705, CVT27_28525. Alternatively: Polyphosphate + alpha-D-Glucose <=> Polyphosphate + alpha-D-Glucose 6-phosphate (R02189, EC 2.7.1.63). Catalysed by polyphosphate glucokinase: CVT27_22410.
2. alpha-D-Glucose 6-phosphate <=> D-Fructose 6-phosphate. Reaction R13199 (CVT27_06300), as in step 9 of module M00004.
3. D-Fructose 6-phosphate <=> D-Fructose 1,6-bisphosphate. ATP + D-Fructose 6-phosphate <=> ADP + D-Fructose 1,6-bisphosphate (R00756, EC 2.7.1.11). Catalysed by ATP-dependent phosphofructokinase / diphosphate-dependent phosphofructokinase: CVT27_02940, CVT27_24250.
4. D-Fructose 1,6-bisphosphate <=> Glycerone phosphate + D-Glyceraldehyde 3-phosphate (R01068, EC 4.1.2.13). Catalysed by fructose-bisphosphate aldolase, class II: CVT27_14955, CVT27_32660.
5. Glycerone phosphate <=> D-Glyceraldehyde 3-phosphate. D-Glyceraldehyde 3-phosphate <=> Glycerone phosphate (R01015, EC 5.3.1.1). Catalysed by triosephosphate isomerase (TIM): CVT27_06315.
6. D-Glyceraldehyde 3-phosphate <=> 3-Phospho-D-glyceroyl phosphate. D-Glyceraldehyde 3-phosphate + Orthophosphate + NAD+ <=> 3-Phospho-D-glyceroyl phosphate + NADH + H+ (R01061, EC 1.2.1.12). Catalysed by glyceraldehyde 3-phosphate dehydrogenase (phosphorylating): gap (CVT27_06325), CVT27_30130.
7. 3-Phospho-D-glyceroyl phosphate <=> 3-Phospho-D-glycerate. ATP + 3-Phospho-D-glycerate <=> ADP + 3-Phospho-D-glyceroyl phosphate (R01512, EC 2.7.2.3). Catalysed by phosphoglycerate kinase: pgk (CVT27_06320).
8. 3-Phospho-D-glycerate <=> 2-Phospho-D-glycerate. 2-Phospho-D-glycerate <=> 3-Phospho-D-glycerate (R01518, EC 5.4.2.11, 5.4.2.12). Catalysed by 2,3-bisphosphoglycerate-dependent phosphoglycerate mutase: CVT27_18360; 2,3-bisphosphoglycerate-independent phosphoglycerate mutase: CVT27_01215.
9. 2-Phospho-D-glycerate <=> Phosphoenolpyruvate. 2-Phospho-D-glycerate <=> Phosphoenolpyruvate + H2O (R00658, EC 4.2.1.11). Catalysed by enolase 1/2/3: CVT27_12025, CVT27_22550.
10. Phosphoenolpyruvate <=> Pyruvate. ATP + Pyruvate <=> ADP + Phosphoenolpyruvate (R00200, EC 2.7.1.40). Catalysed by pyruvate kinase: pyk (CVT27_06605), pyk (CVT27_24235).

Histidine biosynthesis, PRPP => histidine (module M00026, complete in this genome)
1. 5-Phospho-alpha-D-ribose 1-diphosphate <=> 1-(5-Phospho-D-ribosyl)-ATP. 1-(5-Phospho-D-ribosyl)-ATP + Diphosphate <=> ATP + 5-Phospho-alpha-D-ribose 1-diphosphate (R01071, EC 2.4.2.17). Catalysed by ATP phosphoribosyltransferase: CVT27_03805.
2. 1-(5-Phospho-D-ribosyl)-ATP <=> Phosphoribosyl-AMP. 1-(5-Phospho-D-ribosyl)-ATP + H2O <=> Phosphoribosyl-AMP + Diphosphate (R04035, EC 3.6.1.31). Catalysed by phosphoribosyl-ATP pyrophosphohydrolase: CVT27_03810.
3. Phosphoribosyl-AMP <=> 5-(5-Phospho-D-ribosylaminoformimino)-1-(5-phosphoribosyl)-imidazole-4-carboxamide. Phosphoribosyl-AMP + H2O <=> 5-(5-Phospho-D-ribosylaminoformimino)-1-(5-phosphoribosyl)-imidazole-4-carboxamide (R04037, EC 3.5.4.19). Catalysed by phosphoribosyl-AMP cyclohydrolase: CVT27_06885.
4. 5-(5-Phospho-D-ribosylaminoformimino)-1-(5-phosphoribosyl)-imidazole-4-carboxamide <=> N-(5'-Phospho-D-1'-ribulosylformimino)-5-amino-1-(5''-phospho-D-ribosyl)-4-imidazolecarboxamide (R04640, EC 5.3.1.16). Catalysed by phosphoribosyl isomerase A: CVT27_06920.
5. N-(5'-Phospho-D-1'-ribulosylformimino)-5-amino-1-(5''-phospho-D-ribosyl)-4-imidazolecarboxamide <=> D-erythro-1-(Imidazol-4-yl)glycerol 3-phosphate. N-(5'-Phospho-D-1'-ribulosylformimino)-5-amino-1-(5''-phospho-D-ribosyl)-4-imidazolecarboxamide + L-Glutamine <=> D-erythro-1-(Imidazol-4-yl)glycerol 3-phosphate + 1-(5'-Phosphoribosyl)-5-amino-4-imidazolecarboxamide + L-Glutamate (R04558, EC 4.3.2.10). Catalysed by imidazole glycerol-phosphate synthase subunit HisF: CVT27_06910; imidazole glycerol-phosphate synthase subunit HisH: CVT27_06925.
6. D-erythro-1-(Imidazol-4-yl)glycerol 3-phosphate <=> 3-(Imidazol-4-yl)-2-oxopropyl phosphate. D-erythro-1-(Imidazol-4-yl)glycerol 3-phosphate <=> 3-(Imidazol-4-yl)-2-oxopropyl phosphate + H2O (R03457, EC 4.2.1.19). Catalysed by imidazoleglycerol-phosphate dehydratase: CVT27_06930.
7. 3-(Imidazol-4-yl)-2-oxopropyl phosphate <=> L-Histidinol phosphate. L-Histidinol phosphate + 2-Oxoglutarate <=> 3-(Imidazol-4-yl)-2-oxopropyl phosphate + L-Glutamate (R03243, EC 2.6.1.9). Catalysed by histidinol-phosphate aminotransferase: CVT27_06000, CVT27_06935, hisC (CVT27_16590).
8. L-Histidinol phosphate <=> L-Histidinol. L-Histidinol phosphate + H2O <=> L-Histidinol + Orthophosphate (R03013, EC 3.1.3.15). Catalysed by histidinol-phosphatase: hisN (CVT27_23185).
9. L-Histidinol <=> L-Histidinal. L-Histidinol + NAD+ <=> L-Histidinal + NADH + H+ (R03012, EC 1.1.1.23). Catalysed by histidinol dehydrogenase: hisD (CVT27_06940).
10. L-Histidinal <=> L-Histidine. L-Histidinal + H2O + NAD+ <=> L-Histidine + NADH + H+ (R01163, EC 1.1.1.23). Catalysed by histidinol dehydrogenase: hisD.

Lysine biosynthesis, succinyl-DAP pathway, aspartate => lysine (module M00016, complete in this genome)
1. L-Aspartate <=> 4-Phospho-L-aspartate. ATP + L-Aspartate <=> ADP + 4-Phospho-L-aspartate (R00480, EC 2.7.2.4). Catalysed by aspartate kinase: CVT27_14670.
2. 4-Phospho-L-aspartate <=> L-Aspartate 4-semialdehyde. L-Aspartate 4-semialdehyde + Orthophosphate + NADP+ <=> 4-Phospho-L-aspartate + NADPH + H+ (R02291, EC 1.2.1.11). Catalysed by aspartate-semialdehyde dehydrogenase: CVT27_09820, CVT27_14665.
3. L-Aspartate 4-semialdehyde <=> (2S,4S)-4-Hydroxy-2,3,4,5-tetrahydrodipicolinate. L-Aspartate 4-semialdehyde + Pyruvate <=> (2S,4S)-4-Hydroxy-2,3,4,5-tetrahydrodipicolinate + H2O (R10147, EC 4.3.3.7). Catalysed by 4-hydroxy-tetrahydrodipicolinate synthase: dapA (CVT27_06140), CVT27_25950.
4. (2S,4S)-4-Hydroxy-2,3,4,5-tetrahydrodipicolinate <=> 2,3,4,5-Tetrahydrodipicolinate. 2,3,4,5-Tetrahydrodipicolinate + NAD+ + H2O <=> (2S,4S)-4-Hydroxy-2,3,4,5-tetrahydrodipicolinate + NADH + H+ (R04198, EC 1.17.1.8). Catalysed by 4-hydroxy-tetrahydrodipicolinate reductase: CVT27_25925. Alternatively: 2,3,4,5-Tetrahydrodipicolinate + NADP+ + H2O <=> (2S,4S)-4-Hydroxy-2,3,4,5-tetrahydrodipicolinate + NADPH + H+ (R04199, EC 1.17.1.8). Catalysed by 4-hydroxy-tetrahydrodipicolinate reductase: CVT27_25925.
5. 2,3,4,5-Tetrahydrodipicolinate <=> N-Succinyl-2-L-amino-6-oxoheptanedioate. Succinyl-CoA + 2,3,4,5-Tetrahydrodipicolinate + H2O <=> CoA + N-Succinyl-2-L-amino-6-oxoheptanedioate (R04365, EC 2.3.1.117). Catalysed by 2,3,4,5-tetrahydropyridine-2,6-dicarboxylate N-succinyltransferase: dapD (CVT27_06145).
6. N-Succinyl-2-L-amino-6-oxoheptanedioate <=> N-Succinyl-LL-2,6-diaminoheptanedioate. N-Succinyl-LL-2,6-diaminoheptanedioate + 2-Oxoglutarate <=> N-Succinyl-2-L-amino-6-oxoheptanedioate + L-Glutamate (R04475, EC 2.6.1.17). Catalysed by acetylornithine/N-succinyldiaminopimelate aminotransferase: CVT27_04445; N-succinyldiaminopimelate aminotransferase: CVT27_14990.
7. N-Succinyl-LL-2,6-diaminoheptanedioate <=> LL-2,6-Diaminoheptanedioate. N-Succinyl-LL-2,6-diaminoheptanedioate + H2O <=> Succinate + LL-2,6-Diaminoheptanedioate (R02734, EC 3.5.1.18). Catalysed by succinyl-diaminopimelate desuccinylase: CVT27_22800.
8. LL-2,6-Diaminoheptanedioate <=> meso-2,6-Diaminoheptanedioate (R02735, EC 5.1.1.7). Catalysed by diaminopimelate epimerase: CVT27_26215, dapF (CVT27_28140).
9. meso-2,6-Diaminoheptanedioate <=> L-Lysine. meso-2,6-Diaminoheptanedioate <=> L-Lysine + CO2 (R00451, EC 4.1.1.20). Catalysed by diaminopimelate decarboxylase: lysA (CVT27_23865), lysA (CVT27_30320), CVT27_30870.

Methionine biosynthesis, aspartate => homoserine => methionine (module M00017, complete in this genome)
1. L-Aspartate <=> 4-Phospho-L-aspartate. Reaction R00480 (CVT27_14670), as in step 1 of module M00016.
2. 4-Phospho-L-aspartate <=> L-Aspartate 4-semialdehyde. Reaction R02291 (CVT27_09820, CVT27_14665), as in step 2 of module M00016.
3. L-Aspartate 4-semialdehyde <=> L-Homoserine. L-Homoserine + NAD+ <=> L-Aspartate 4-semialdehyde + NADH + H+ (R01773, EC 1.1.1.3). Catalysed by homoserine dehydrogenase: CVT27_23870. Alternatively: L-Homoserine + NADP+ <=> L-Aspartate 4-semialdehyde + NADPH + H+ (R01775, EC 1.1.1.3). Catalysed by homoserine dehydrogenase: CVT27_23870.
4. L-Homoserine <=> O-Succinyl-L-homoserine. Succinyl-CoA + L-Homoserine <=> CoA + O-Succinyl-L-homoserine (R01777, EC 2.3.1.46). Catalysed by homoserine O-acetyltransferase/O-succinyltransferase: CVT27_01560.
5. O-Succinyl-L-homoserine <=> L-Cystathionine. O-Succinyl-L-homoserine + L-Cysteine <=> L-Cystathionine + Succinate (R03260, EC 2.5.1.48). Catalysed by cystathionine gamma-synthase: CVT27_21900.
6. From the product of step 3: L-Homoserine <=> O-Phospho-L-homoserine. ATP + L-Homoserine <=> ADP + O-Phospho-L-homoserine (R01771, EC 2.7.1.39). Catalysed by homoserine kinase: CVT27_23885.
7. O-Phospho-L-homoserine <=> L-Cystathionine. Reaction R13363. No gene is listed for this step.
8. L-Cystathionine <=> L-Homocysteine. L-Cystathionine + H2O <=> L-Homocysteine + Ammonia + Pyruvate (R01286, EC 4.4.1.13). Catalysed by cysteine-S-conjugate beta-lyase: CVT27_14950.
